AGORA2 Lactobacillus iners UPII 143 D: Glycerophospholipid metabolism
Organism: Lactobacillus iners UPII 143 D
113 reactions and 35 genes.
Reactions are grouped by the subsystem they have in other AGORA2 strains.

1. 14-methyl-hexa-decanoyl-ACP[acyl-carrier-protein] transferase (AIHPDCOATA), EC 2.3.1.180
   14-methyl-hexa-decanoyl-ACP + CoA <=> acyl carrier protein + fa12coa,Anteiso-C17:0 CoA Anteisoheptadecanoyl-CoA  (cytoplasm)
   MetaNetX MNXR53361

2. 2-methylbutanoyl-CoA[acyl-carrier-protein] transferase (2MBCOATA), EC 2.3.1.180
   2-methylbutanoyl-CoA(4-) + acyl carrier protein <=> 2-methylbutanoyl-ACP,2-methylbutyryl-ACP + CoA  (cytoplasm)
   MetaNetX MNXR53357

3. 15-methyl-hexa-decanoyl-ACP[acyl-carrier-protein] transferase (IHPDCOATA), EC 2.3.1.180
   15-methyl-hexa-decanoyl-ACP + CoA <=> acyl carrier protein + fa11coa, Iso-C17:0 CoA Isoheptadecanoyl-CoA  (cytoplasm)
   MetaNetX MNXR53363

4. 3-methylbutanoyl-CoA[acyl-carrier-protein] transferase (IVCOATA), EC 2.3.1.180
   acyl carrier protein + Isovaleryl-CoA <=> 3-methylbutanoyl-ACP,isovaleryl-ACP + CoA  (cytoplasm)
   MetaNetX MNXR53358

5. isoheptadecanoyl-1-acylglycerol-3-phosphate O-acyltransferase (ACOAAGPATI17), EC 2.3.1.51
   1-isoheptadecanoyl-sn-glycerol 3-phosphate (15-methyl-hexadecanoyl, iso-C17) + fa11coa, Iso-C17:0 CoA Isoheptadecanoyl-CoA => CoA + 1,2-diisoheptadecanoyl-sn-glycerol 3-phosphate (15-methyl-hexadecanoyl, iso-C17)  (cytoplasm)
   Genes: HMPREF0522_RS02570 or WP_006737348.1
   MetaNetX MNXR28672

6. isoheptadecanoyl-phosphatidate cytidylyltransferase (DASYNI17), EC 2.7.7.41
   CTP + H+ + 1,2-diisoheptadecanoyl-sn-glycerol 3-phosphate (15-methyl-hexadecanoyl, iso-C17) => CDP-1,2-diisoheptadecanoylglycerol (15-methyl-hexadecanoyl, iso-C17) + Diphosphate  (cytoplasm)
   Genes: WP_006729134.1 or HMPREF0522_RS02535
   MetaNetX MNXR80501

7. isoheptadecanoyl-CDPdiacylglycerolsn-glycerol-3-phosphate 3-phosphatidyltransferase (PGSAI17), EC 2.7.8.5
   CDP-1,2-diisoheptadecanoylglycerol (15-methyl-hexadecanoyl, iso-C17) + Glycerol 3-phosphate => CMP + H+ + Phosphatidylglycerophosphate (15-methyl-hexadecanoyl, iso-C17)  (cytoplasm)
   Genes: HMPREF0522_RS00955 or WP_006729561.1
   MetaNetX MNXR28716

8. isoheptadecanoyl-Phosphatidylglycerophosphate phosphohydrolase (PGPPI17), EC 3.1.3.27
   H2O + Phosphatidylglycerophosphate (15-methyl-hexadecanoyl, iso-C17) => Phosphatidylglycerol (15-methyl-hexadecanoyl, iso-C17) + phosphate  (cytoplasm)
   MetaNetX MNXR28722

9. isoheptadecanoyl-cardiolipin synthase (CLPNSI17), EC 2.7.8.-
   2 Phosphatidylglycerol (15-methyl-hexadecanoyl, iso-C17) <=> cardiolipin (15-methyl-hexadecanoyl, iso-C17) + Glycerol  (cytoplasm)
   Genes: HMPREF0522_RS04990
   MetaNetX MNXR80556

10. myristoyl-cardiolipin synthase (CLPNS140), EC 2.7.8.-
   2 Phosphatidylglycerol (ditetradecanoyl, n-C14:0) <=> cardiolipin (tetratetradecanoyl, n-C14:0) + Glycerol  (cytoplasm)
   Genes: HMPREF0522_RS04990
   MetaNetX MNXR94338

11. palmitoyl-cardiolipin synthase (CLPNS160), EC 2.7.8.-
   2 Phosphatidylglycerol (dihexadecanoyl, n-C16:0) <=> cardiolipin (tetrahexadecanoyl, n-C16:0) + Glycerol  (cytoplasm)
   Genes: HMPREF0522_RS04990
   MetaNetX MNXR80553

12. stearoyl-cardiolipin synthase (CLPNS180), EC 2.7.8.-
   2 Phosphatidylglycerol (dioctadecanoyl, n-C18:0) <=> cardiolipin (tetraoctadecanoyl, n-C18:0) + Glycerol  (cytoplasm)
   Genes: HMPREF0522_RS04990
   MetaNetX MNXR80555

13. anteisopentadecanoyl-cardiolipin synthase (CLPNSAI15), EC 2.7.8.-
   2 Phosphatidylglycerol (12-methyl-tetradecanoyl, anteiso-C15) <=> cardiolipin (12-methyl-tetradecanoyl, anteiso-C15) + Glycerol  (cytoplasm)
   Genes: HMPREF0522_RS04990
   MetaNetX MNXR80560

14. anteisoheptadecanoyl-cardiolipin synthase (CLPNSAI17), EC 2.7.8.-
   2 Phosphatidylglycerol (14-methyl-hexadecanoyl, anteiso-C17) <=> cardiolipin (14-methyl-hexadecanoyl, anteiso-C17) + Glycerol  (cytoplasm)
   Genes: HMPREF0522_RS04990
   MetaNetX MNXR80557

15. isotetradecanoyl-cardiolipin synthase (CLPNSI14), EC 2.7.8.-
   2 Phosphatidylglycerol (12-methyltridecanoyl, iso-C14) <=> cardiolipin (12-methyl-tridecanoyl, iso-C14) + Glycerol  (cytoplasm)
   Genes: HMPREF0522_RS04990
   MetaNetX MNXR80558

16. isopentadecanoyl-cardiolipin synthase (CLPNSI15), EC 2.7.8.-
   2 Phosphatidylglycerol (13-methyltetradecanoyl, iso-C15) <=> cardiolipin (13-methyl-tetradecanoyl, iso-C15) + Glycerol  (cytoplasm)
   Genes: HMPREF0522_RS04990
   MetaNetX MNXR80559

17. isohexadecanoyl-cardiolipin synthase (CLPNSI16), EC 2.7.8.-
   2 Phosphatidylglycerol (14-methylpentadecanoyl, iso-C16) <=> cardiolipin (14-methyl-pentadecanoyl, iso-C16) + Glycerol  (cytoplasm)
   Genes: HMPREF0522_RS04990
   MetaNetX MNXR80561

18. Glycerol Kinase (GLYK), EC 2.7.1.30
   ATP + Glycerol => ADP + Glycerol 3-phosphate + H+  (cytoplasm)
   Genes: HMPREF0522_RS04825 or WP_006729375.1
   Rhea 21647; KEGG R00847; MetaNetX MNXR100348

19. glycerol-3-phosphate acyltransferase (C12:0) (G3PAT120), EC 2.3.1.15
   Dodecanoyl-ACP (n-C12:0ACP) + Glycerol 3-phosphate => 1-acyl-sn-glycerol 3-phosphate(2-) + acyl carrier protein  (cytoplasm)
   Genes: HMPREF0522_RS03990 and HMPREF0522_RS02845
   MetaNetX MNXR55513

20. 1-tetradecanoyl-sn-glycerol 3-phosphate O-acyltransferase (n-C12:0) (AGPAT120), EC 2.3.1.51
   1-acyl-sn-glycerol 3-phosphate(2-) + Dodecanoyl-ACP (n-C12:0ACP) => acyl carrier protein + 1,2-didodecanoyl-sn-glycerol 3-phosphate  (cytoplasm)
   Genes: HMPREF0522_RS02570 or WP_006737348.1
   MetaNetX MNXR68311

21. CDP-diacylglycerol synthetase (n-C12:0) (DASYN120), EC 2.7.7.41
   CTP + H+ + 1,2-didodecanoyl-sn-glycerol 3-phosphate => CDP-1,2-didodecanoylglycerol + Diphosphate  (cytoplasm)
   Genes: WP_006729134.1 or HMPREF0522_RS02535
   MetaNetX MNXR68647

22. Phosphatidylglycerol synthase (n-C12:0) (PGSA120), EC 2.7.8.5
   CDP-1,2-didodecanoylglycerol + Glycerol 3-phosphate => CMP + H+ + Phosphatidylglycerophosphate (didodecanoyl, n-C12:0)  (cytoplasm)
   Genes: WP_006729561.1 or HMPREF0522_RS00955
   MetaNetX MNXR69692

23. glycerol-3-phosphate acyltransferase (C14:0) (G3PAT140), EC 2.3.1.15
   Glycerol 3-phosphate + Myristoyl-ACP (n-C14:0ACP) => 1-tetradecanoyl-sn-glycerol 3-phosphate + acyl carrier protein  (cytoplasm)
   Genes: HMPREF0522_RS02845 and HMPREF0522_RS03990
   MetaNetX MNXR69065

24. myristoyl-1-acylglycerol-3-phosphate O-acyltransferase (ACOAAGPAT140), EC 2.3.1.51
   1-tetradecanoyl-sn-glycerol 3-phosphate + Tetradecanoyl-CoA (n-C14:0CoA) => CoA + 1,2-ditetradecanoyl-sn-glycerol 3-phosphate  (cytoplasm)
   Genes: HMPREF0522_RS02570 or WP_006737348.1
   MetaNetX MNXR94333

25. CDP-diacylglycerol synthetase (n-C14:0) (DASYN140), EC 2.7.7.41
   CTP + H+ + 1,2-ditetradecanoyl-sn-glycerol 3-phosphate => CDP-1,2-ditetradecanoylglycerol + Diphosphate  (cytoplasm)
   Genes: WP_006729134.1 or HMPREF0522_RS02535
   MetaNetX MNXR82152

26. Phosphatidylglycerol synthase (n-C14:0) (PGSA140), EC 2.7.8.5
   CDP-1,2-ditetradecanoylglycerol + Glycerol 3-phosphate => CMP + H+ + Phosphatidylglycerophosphate (ditetradecanoyl, n-C14:0)  (cytoplasm)
   Genes: HMPREF0522_RS00955 or WP_006729561.1
   MetaNetX MNXR69693

27. 1-tetradecanoyl-sn-glycerol 3-phosphate O-acyltransferase (n-C14:0) (AGPAT140), EC 2.3.1.51
   1-tetradecanoyl-sn-glycerol 3-phosphate + Myristoyl-ACP (n-C14:0ACP) => acyl carrier protein + 1,2-ditetradecanoyl-sn-glycerol 3-phosphate  (cytoplasm)
   Genes: WP_006737348.1 or HMPREF0522_RS02570
   MetaNetX MNXR81582

28. glycerol-3-phosphate acyltransferase (C14:1) (G3PAT141), EC 2.3.1.15
   Glycerol 3-phosphate + cis-tetradec-7-enoyl-[acyl-carrier protein] (n-C14:1) => 1-tetradec-7-enoyl-sn-glycerol 3-phosphate + acyl carrier protein  (cytoplasm)
   Genes: HMPREF0522_RS03990 and HMPREF0522_RS02845
   MetaNetX MNXR69066

29. 1-tetradec-7-enoyl-sn-glycerol 3-phosphate O-acyltransferase (n-C14:1) (AGPAT141), EC 2.3.1.51
   1-tetradec-7-enoyl-sn-glycerol 3-phosphate + cis-tetradec-7-enoyl-[acyl-carrier protein] (n-C14:1) => acyl carrier protein + 1,2-ditetradec-7-enoyl-sn-glycerol 3-phosphate  (cytoplasm)
   Genes: WP_006737348.1 or HMPREF0522_RS02570
   MetaNetX MNXR68313

30. CDP-diacylglycerol synthetase (n-C14:1) (DASYN141), EC 2.7.7.41
   CTP + H+ + 1,2-ditetradec-7-enoyl-sn-glycerol 3-phosphate => CDP-1,2-ditetradec-7-enoylglycerol + Diphosphate  (cytoplasm)
   Genes: HMPREF0522_RS02535 or WP_006729134.1
   MetaNetX MNXR68649

31. Phosphatidylglycerol synthase (n-C14:1) (PGSA141), EC 2.7.8.5
   CDP-1,2-ditetradec-7-enoylglycerol + Glycerol 3-phosphate => CMP + H+ + Phosphatidylglycerophosphate (ditetradec-7-enoyl, n-C14:1)  (cytoplasm)
   Genes: WP_006729561.1 or HMPREF0522_RS00955
   MetaNetX MNXR69694

32. glycerol-3-phosphate acyltransferase (C16:0) (G3PAT160), EC 2.3.1.15
   Glycerol 3-phosphate + Palmitoyl-ACP (n-C16:0ACP) => 1-hexadecanoyl-sn-glycerol 3-phosphate + acyl carrier protein  (cytoplasm)
   Genes: HMPREF0522_RS03990 and HMPREF0522_RS02845
   MetaNetX MNXR69067

33. palmitoyl-1-acylglycerol-3-phosphate O-acyltransferase (ACOAAGPAT160), EC 2.3.1.51
   1-hexadecanoyl-sn-glycerol 3-phosphate + Palmitoyl-CoA (n-C16:0CoA) => CoA + 1,2-dihexadecanoyl-sn-glycerol 3-phosphate  (cytoplasm)
   Genes: WP_006737348.1 or HMPREF0522_RS02570
   MetaNetX MNXR94332

34. CDP-diacylglycerol synthetase (n-C16:0) (DASYN160), EC 2.7.7.41
   CTP + H+ + 1,2-dihexadecanoyl-sn-glycerol 3-phosphate => CDP-1,2-dihexadecanoylglycerol + Diphosphate  (cytoplasm)
   Genes: WP_006729134.1 or HMPREF0522_RS02535
   MetaNetX MNXR82153

35. Phosphatidylglycerol synthase (n-C16:0) (PGSA160), EC 2.7.8.5
   CDP-1,2-dihexadecanoylglycerol + Glycerol 3-phosphate => CMP + H+ + Phosphatidylglycerophosphate (dihexadecanoyl, n-C16:0)  (cytoplasm)
   Genes: HMPREF0522_RS00955 or WP_006729561.1
   MetaNetX MNXR69695

36. 1-hexadecanoyl-sn-glycerol 3-phosphate O-acyltransferase (n-C16:0) (AGPAT160), EC 2.3.1.51
   1-hexadecanoyl-sn-glycerol 3-phosphate + Palmitoyl-ACP (n-C16:0ACP) => acyl carrier protein + 1,2-dihexadecanoyl-sn-glycerol 3-phosphate  (cytoplasm)
   Genes: WP_006737348.1 or HMPREF0522_RS02570
   MetaNetX MNXR81583

37. glycerol-3-phosphate acyltransferase (C16:1) (G3PAT161), EC 2.3.1.15
   Glycerol 3-phosphate + cis-hexadec-9-enoyl-[acyl-carrier protein] (n-C16:1) => 1-hexadec-9-enoyl-sn-glycerol 3-phosphate + acyl carrier protein  (cytoplasm)
   Genes: HMPREF0522_RS03990 and HMPREF0522_RS02845
   MetaNetX MNXR82925

38. 1-hexadec-7-enoyl-sn-glycerol 3-phosphate O-acyltransferase (n-C16:1) (AGPAT161), EC 2.3.1.51
   1-hexadec-9-enoyl-sn-glycerol 3-phosphate + cis-hexadec-9-enoyl-[acyl-carrier protein] (n-C16:1) => acyl carrier protein + 1,2-dihexadec-9-enoyl-sn-glycerol 3-phosphate  (cytoplasm)
   Genes: HMPREF0522_RS02570 or WP_006737348.1
   MetaNetX MNXR81585

39. CDP-diacylglycerol synthetase (n-C16:1) (DASYN161), EC 2.7.7.41
   CTP + H+ + 1,2-dihexadec-9-enoyl-sn-glycerol 3-phosphate => CDP-1,2-dihexadec-9-enoylglycerol + Diphosphate  (cytoplasm)
   Genes: HMPREF0522_RS02535 or WP_006729134.1
   MetaNetX MNXR68652

40. Phosphatidylglycerol synthase (n-C16:1) (PGSA161), EC 2.7.8.5
   CDP-1,2-dihexadec-9-enoylglycerol + Glycerol 3-phosphate => CMP + H+ + Phosphatidylglycerophosphate (dihexadec-9-enoyl, n-C16:1)  (cytoplasm)
   Genes: WP_006729561.1 or HMPREF0522_RS00955
   MetaNetX MNXR69697

41. glycerol-3-phosphate acyltransferase (C18:0) (G3PAT180), EC 2.3.1.15
   Glycerol 3-phosphate + Octadecanoyl-ACP (n-C18:0ACP) => 1-octadecanoyl-sn-glycerol 3-phosphate + acyl carrier protein  (cytoplasm)
   Genes: HMPREF0522_RS02845 and HMPREF0522_RS03990
   MetaNetX MNXR82926

42. stearoyl-1-acylglycerol-3-phosphate O-acyltransferase (ACOAAGPAT180), EC 2.3.1.51
   1-octadecanoyl-sn-glycerol 3-phosphate + Stearoyl-CoA (n-C18:0CoA) => CoA + 1,2-dioctadecanoyl-sn-glycerol 3-phosphate  (cytoplasm)
   Genes: WP_006737348.1 or HMPREF0522_RS02570
   MetaNetX MNXR94334

43. CDP-diacylglycerol synthetase (n-C18:0) (DASYN180), EC 2.7.7.41
   CTP + H+ + 1,2-dioctadecanoyl-sn-glycerol 3-phosphate => CDP-1,2-dioctadecanoylglycerol + Diphosphate  (cytoplasm)
   Genes: HMPREF0522_RS02535 or WP_006729134.1
   MetaNetX MNXR82154

44. Phosphatidylglycerol synthase (n-C18:0) (PGSA180), EC 2.7.8.5
   CDP-1,2-dioctadecanoylglycerol + Glycerol 3-phosphate => CMP + H+ + Phosphatidylglycerophosphate (dioctadecanoyl, n-C18:0)  (cytoplasm)
   Genes: WP_006729561.1 or HMPREF0522_RS00955
   MetaNetX MNXR69698

45. phosphatidylglycerol phosphate phosphatase (n-C18:0) (PGPP180), EC 3.1.3.27
   H2O + Phosphatidylglycerophosphate (dioctadecanoyl, n-C18:0) => Phosphatidylglycerol (dioctadecanoyl, n-C18:0) + phosphate  (cytoplasm)
   MetaNetX MNXR69686

46. Phosphatidylserine syntase (n-C18:0) (PSSA180), EC 2.7.8.8
   CDP-1,2-dioctadecanoylglycerol + L-serine => CMP + H+ + phosphatidylserine (dioctadecanoyl, n-C18:0)  (cytoplasm)
   MetaNetX MNXR69817

47. Phosphatidylserine decarboxylase (n-C18:0) (PSD180), EC 4.1.1.65
   H+ + phosphatidylserine (dioctadecanoyl, n-C18:0) => CO2 + phosphatidylethanolamine (dioctadecanoyl, n-C18:0)  (cytoplasm)
   MetaNetX MNXR69806

48. 1-octadecanoyl-sn-glycerol 3-phosphate O-acyltransferase (n-C18:0) (AGPAT180), EC 2.3.1.51
   1-octadecanoyl-sn-glycerol 3-phosphate + Octadecanoyl-ACP (n-C18:0ACP) => acyl carrier protein + 1,2-dioctadecanoyl-sn-glycerol 3-phosphate  (cytoplasm)
   Genes: WP_006737348.1 or HMPREF0522_RS02570
   MetaNetX MNXR81586

49. glycerol-3-phosphate acyltransferase (C18:1) (G3PAT181), EC 2.3.1.15
   Glycerol 3-phosphate + cis-octadec-11-enoyl-[acyl-carrier protein] (n-C18:1) => 1-octadec-11-enoyl-sn-glycerol 3-phosphate + acyl carrier protein  (cytoplasm)
   Genes: HMPREF0522_RS03990 and HMPREF0522_RS02845
   MetaNetX MNXR82928

50. 1-octadec-7-enoyl-sn-glycerol 3-phosphate O-acyltransferase (n-C18:1) (AGPAT181), EC 2.3.1.51
   1-octadec-11-enoyl-sn-glycerol 3-phosphate + cis-octadec-11-enoyl-[acyl-carrier protein] (n-C18:1) => acyl carrier protein + 1,2-dioctadec-11-enoyl-sn-glycerol 3-phosphate  (cytoplasm)
   Genes: WP_006737348.1 or HMPREF0522_RS02570
   MetaNetX MNXR81588

51. CDP-diacylglycerol synthetase (n-C18:1) (DASYN181), EC 2.7.7.41
   CTP + H+ + 1,2-dioctadec-11-enoyl-sn-glycerol 3-phosphate => CDP-1,2-dioctadec-11-enoylglycerol + Diphosphate  (cytoplasm)
   Genes: HMPREF0522_RS02535 or WP_006729134.1
   MetaNetX MNXR68654

52. Phosphatidylglycerol synthase (n-C18:1) (PGSA181), EC 2.7.8.5
   CDP-1,2-dioctadec-11-enoylglycerol + Glycerol 3-phosphate => CMP + H+ + Phosphatidylglycerophosphate (dioctadec-11-enoyl, n-C18:1)  (cytoplasm)
   Genes: HMPREF0522_RS00955 or WP_006729561.1
   MetaNetX MNXR69699

53. anteisopentadecanoyl-glycerol-3-phosphate O-acyltransferase (G3PATAI15), EC 2.3.1.15
   fa4coa,Anteiso-C15:0 CoA Anteisopentadecanoyl-CoA + Glycerol 3-phosphate + H+ => 1-anteisopentadecanoyl-sn-glycerol 3-phosphate (12-methyl-tetradecanoyl, anteiso-C15) + CoA  (cytoplasm)
   Genes: HMPREF0522_RS03990 and HMPREF0522_RS02845
   MetaNetX MNXR28666

54. anteisopentadecanoyl-1-acylglycerol-3-phosphate O-acyltransferase (ACOAAGPATAI15), EC 2.3.1.51
   1-anteisopentadecanoyl-sn-glycerol 3-phosphate (12-methyl-tetradecanoyl, anteiso-C15) + fa4coa,Anteiso-C15:0 CoA Anteisopentadecanoyl-CoA => CoA + H+ + 1,2-dianteisopentadecanoyl-sn-glycerol 3-phosphate (12-methyl-tetradecanoyl, anteiso-C15)  (cytoplasm)
   Genes: HMPREF0522_RS02570 or WP_006737348.1
   MetaNetX MNXR28675

55. anteisopentadecanoyl-phosphatidate cytidylyltransferase (DASYNAI15), EC 2.7.7.41
   CTP + H+ + 1,2-dianteisopentadecanoyl-sn-glycerol 3-phosphate (12-methyl-tetradecanoyl, anteiso-C15) => CDP-1,2-dianteisopentadecanoylglycerol (12-methyl-tetradecanoyl, anteiso-C15) + Diphosphate  (cytoplasm)
   Genes: HMPREF0522_RS02535 or WP_006729134.1
   MetaNetX MNXR80505

56. anteisopentadecanoyl-CDPdiacylglycerolsn-glycerol-3-phosphate 3-phosphatidyltransferase (PGSAAI15), EC 2.7.8.5
   CDP-1,2-dianteisopentadecanoylglycerol (12-methyl-tetradecanoyl, anteiso-C15) + Glycerol 3-phosphate => CMP + H+ + Phosphatidylglycerophosphate (12-methyl-tetradecanoyl, anteiso-C15)  (cytoplasm)
   Genes: WP_006729561.1 or HMPREF0522_RS00955
   MetaNetX MNXR28720

57. anteisoheptadecanoyl-glycerol-3-phosphate O-acyltransferase (G3PATAI17), EC 2.3.1.15
   fa12coa,Anteiso-C17:0 CoA Anteisoheptadecanoyl-CoA + Glycerol 3-phosphate => 1-anteisoheptadecanoyl-sn-glycerol 3-phosphate (14-methyl-hexadecanoyl, anteiso-C17) + CoA  (cytoplasm)
   Genes: HMPREF0522_RS03990 and HMPREF0522_RS02845
   MetaNetX MNXR28663

58. anteisoheptadecanoyl-1-acylglycerol-3-phosphate O-acyltransferase (ACOAAGPATAI17), EC 2.3.1.51
   1-anteisoheptadecanoyl-sn-glycerol 3-phosphate (14-methyl-hexadecanoyl, anteiso-C17) + fa12coa,Anteiso-C17:0 CoA Anteisoheptadecanoyl-CoA => CoA + 1,2-dianteisoheptadecanoyl-sn-glycerol 3-phosphate (14-methyl-hexadecanoyl, anteiso-C17)  (cytoplasm)
   Genes: HMPREF0522_RS02570 or WP_006737348.1
   MetaNetX MNXR28671

59. anteisoheptadecanoyl-phosphatidate cytidylyltransferase (DASYNAI17), EC 2.7.7.41
   CTP + H+ + 1,2-dianteisoheptadecanoyl-sn-glycerol 3-phosphate (14-methyl-hexadecanoyl, anteiso-C17) => CDP-1,2-dianteisoheptadecanoylglycerol (14-methyl-hexadecanoyl, anteiso-C17) + Diphosphate  (cytoplasm)
   Genes: HMPREF0522_RS02535 or WP_006729134.1
   MetaNetX MNXR80502

60. anteisoheptadecanoyl-CDPdiacylglycerolsn-glycerol-3-phosphate 3-phosphatidyltransferase (PGSAAI17), EC 2.7.8.5
   CDP-1,2-dianteisoheptadecanoylglycerol (14-methyl-hexadecanoyl, anteiso-C17) + Glycerol 3-phosphate => CMP + H+ + Phosphatidylglycerophosphate (14-methyl-hexadecanoyl, anteiso-C17)  (cytoplasm)
   Genes: HMPREF0522_RS00955 or WP_006729561.1
   MetaNetX MNXR28717

61. anteisoheptadecanoyl-Phosphatidylglycerophosphate phosphohydrolase (PGPPAI17), EC 3.1.3.27
   H2O + Phosphatidylglycerophosphate (14-methyl-hexadecanoyl, anteiso-C17) => Phosphatidylglycerol (14-methyl-hexadecanoyl, anteiso-C17) + phosphate  (cytoplasm)
   MetaNetX MNXR28723

62. anteisoheptadecanoyl-CDPdiacylglycerol-serine O-phosphatidyltransferase (PSSAAI17), EC 2.7.8.8
   CDP-1,2-dianteisoheptadecanoylglycerol (14-methyl-hexadecanoyl, anteiso-C17) + L-serine => CMP + H+ + Phosphatidylserine (14-methyl-hexadecanoyl, anteiso-C17)  (cytoplasm)
   MetaNetX MNXR28684

63. anteisoheptadecanoyl-phosphatidylserine decarboxylase (PSDAI17), EC 4.1.1.65
   H+ + Phosphatidylserine (14-methyl-hexadecanoyl, anteiso-C17) => CO2 + Phosphatidylethanolamine (14-methyl-hexadecanoyl, anteiso-C17)  (cytoplasm)
   MetaNetX MNXR28690

64. isotetradecanoyl-glycerol-3-phosphate O-acyltransferase (G3PATI14), EC 2.3.1.15
   Glycerol 3-phosphate + H+ + fa1coa,Iso-C14:0 CoA Isotetradecanoyl-CoA => 1-isotetradecanoyl-sn-glycerol 3-phosphate (12-methyl-tridecanoyl, iso-C14) + CoA  (cytoplasm)
   Genes: HMPREF0522_RS03990 and HMPREF0522_RS02845
   MetaNetX MNXR28664

65. isotetradecanoyl-1-acylglycerol-3-phosphate O-acyltransferase (ACOAAGPATI14), EC 2.3.1.51
   1-isotetradecanoyl-sn-glycerol 3-phosphate (12-methyl-tridecanoyl, iso-C14) + fa1coa,Iso-C14:0 CoA Isotetradecanoyl-CoA => CoA + H+ + 1,2-diisotetradecanoyl-sn-glycerol 3-phosphate (12-methyl-tridecanoyl, iso-C14)  (cytoplasm)
   Genes: HMPREF0522_RS02570 or WP_006737348.1
   MetaNetX MNXR28673

66. isotetradecanoyl-phosphatidate cytidylyltransferase (DASYNI14), EC 2.7.7.41
   CTP + H+ + 1,2-diisotetradecanoyl-sn-glycerol 3-phosphate (12-methyl-tridecanoyl, iso-C14) => CDP-1,2-diisotetradecanoylglycerol (12-methyl-tridecanoyl, iso-C14) + Diphosphate  (cytoplasm)
   Genes: HMPREF0522_RS02535 or WP_006729134.1
   MetaNetX MNXR80503

67. isotetradecanoyl-CDPdiacylglycerolsn-glycerol-3-phosphate 3-phosphatidyltransferase (PGSAI14), EC 2.7.8.5
   CDP-1,2-diisotetradecanoylglycerol (12-methyl-tridecanoyl, iso-C14) + Glycerol 3-phosphate => CMP + H+ + Phosphatidylglycerophosphate (12-methyltridecanoyl, iso-C14)  (cytoplasm)
   Genes: HMPREF0522_RS00955 or WP_006729561.1
   MetaNetX MNXR28718

68. isopentadecanoyl-glycerol-3-phosphate O-acyltransferase (G3PATI15), EC 2.3.1.15
   Glycerol 3-phosphate + H+ + fa3coa,Iso-C15:0 CoA Isopentadecanoyl-CoA => 1-isopentadecanoyl-sn-glycerol 3-phosphate (13-methyl-tetradecanoyl, iso-C15) + CoA  (cytoplasm)
   Genes: HMPREF0522_RS02845 and HMPREF0522_RS03990
   MetaNetX MNXR28665

69. isopentadecanoyl-1-acylglycerol-3-phosphate O-acyltransferase (ACOAAGPATI15), EC 2.3.1.51
   1-isopentadecanoyl-sn-glycerol 3-phosphate (13-methyl-tetradecanoyl, iso-C15) + fa3coa,Iso-C15:0 CoA Isopentadecanoyl-CoA => CoA + H+ + 1,2-diisopentadecanoyl-sn-glycerol 3-phosphate (13-methyl-tetradecanoyl, iso-C15)  (cytoplasm)
   Genes: HMPREF0522_RS02570 or WP_006737348.1
   MetaNetX MNXR28674

70. isopentadecanoyl-phosphatidate cytidylyltransferase (DASYNI15), EC 2.7.7.41
   CTP + H+ + 1,2-diisopentadecanoyl-sn-glycerol 3-phosphate (13-methyl-tetradecanoyl, iso-C15) => CDP-1,2-diisopentadecanoylglycerol (13-methyl-tetradecanoyl, iso-C15) + Diphosphate  (cytoplasm)
   Genes: WP_006729134.1 or HMPREF0522_RS02535
   MetaNetX MNXR80504

71. isopentadecanoyl-CDPdiacylglycerolsn-glycerol-3-phosphate 3-phosphatidyltransferase (PGSAI15), EC 2.7.8.5
   CDP-1,2-diisopentadecanoylglycerol (13-methyl-tetradecanoyl, iso-C15) + Glycerol 3-phosphate => CMP + H+ + Phosphatidylglycerophosphate (13-methyltetradecanoyl, iso-C15)  (cytoplasm)
   Genes: WP_006729561.1 or HMPREF0522_RS00955
   MetaNetX MNXR28719

72. isohexadecanoyl-glycerol-3-phosphate O-acyltransferase (G3PATI16), EC 2.3.1.15
   Glycerol 3-phosphate + H+ + fa6coa,Iso-C16:0 CoA Isohexadecanoyl-CoA => 1-isohexadecanoyl-sn-glycerol 3-phosphate (14-methyl-pentadecanoyl, iso-C16) + CoA  (cytoplasm)
   Genes: HMPREF0522_RS02845 and HMPREF0522_RS03990
   MetaNetX MNXR28667

73. isohexadecanoyl-1-acylglycerol-3-phosphate O-acyltransferase (ACOAAGPATI16), EC 2.3.1.51
   1-isohexadecanoyl-sn-glycerol 3-phosphate (14-methyl-pentadecanoyl, iso-C16) + fa6coa,Iso-C16:0 CoA Isohexadecanoyl-CoA => CoA + H+ + 1,2-diisohexadecanoyl-sn-glycerol 3-phosphate (14-methyl-pentadecanoyl, iso-C16)  (cytoplasm)
   Genes: WP_006737348.1 or HMPREF0522_RS02570
   MetaNetX MNXR28676

74. isohexadecanoyl-phosphatidate cytidylyltransferase (DASYNI16), EC 2.7.7.41
   CTP + H+ + 1,2-diisohexadecanoyl-sn-glycerol 3-phosphate (14-methyl-pentadecanoyl, iso-C16) => CDP-1,2-diisohexadecanoylglycerol (14-methyl-pentadecanoyl, iso-C16) + Diphosphate  (cytoplasm)
   Genes: WP_006729134.1 or HMPREF0522_RS02535
   MetaNetX MNXR80506

75. isohexadecanoyl-CDPdiacylglycerolsn-glycerol-3-phosphate 3-phosphatidyltransferase (PGSAI16), EC 2.7.8.5
   CDP-1,2-diisohexadecanoylglycerol (14-methyl-pentadecanoyl, iso-C16) + Glycerol 3-phosphate => CMP + H+ + Phosphatidylglycerophosphate (14-methylpentadecanoyl, iso-C16)  (cytoplasm)
   Genes: WP_006729561.1 or HMPREF0522_RS00955
   MetaNetX MNXR28721

76. isoheptadecanoyl-glycerol-3-phosphate O-acyltransferase (G3PATI17), EC 2.3.1.15
   Glycerol 3-phosphate + fa11coa, Iso-C17:0 CoA Isoheptadecanoyl-CoA => 1-isoheptadecanoyl-sn-glycerol 3-phosphate (15-methyl-hexadecanoyl, iso-C17) + CoA  (cytoplasm)
   Genes: HMPREF0522_RS02845 and HMPREF0522_RS03990
   MetaNetX MNXR28662

77. glycerol-3-phosphate cytidylyltransferase (G3PCT), EC 2.7.7.39
   CTP + Glycerol 3-phosphate + H+ => CDPglycerol + Diphosphate  (cytoplasm)
   Genes: WP_006729611.1 or HMPREF0522_RS00690
   MetaNetX MNXR99874

78. Glycerol-3-Phosphate Dehydrogenase (NAD) (G3PD1), EC 1.1.1.94
   Glycerol 3-phosphate + NAD+ <=> Dihydroxyacetone phosphate + H+ + NADH  (cytoplasm)
   Genes: HMPREF0522_RS00890 or HMPREF0522_RS00890
   MetaNetX MNXR2438

79. Alkaline Phosphatase (ALKP), EC 3.1.3.1
   Dihydroxyacetone phosphate + H2O => glycerone + phosphate  (cytoplasm)
   Genes: WP_006737287.1
   MetaNetX MNXR662

80. glycerol-3-phosphate dehydrogenase (NADP) (G3PD2), EC 1.1.1.94
   Glycerol 3-phosphate + NADP+ => Dihydroxyacetone phosphate + H+ + NADPH  (cytoplasm)
   Genes: HMPREF0522_RS00890 or HMPREF0522_RS00890
   Rhea 11099; KEGG R00844; MetaNetX MNXR99877

81. glycerol-3-phosphate dehydrogenase (ubiquinone-8) (G3PD5), EC 1.1.99.5
   Glycerol 3-phosphate + Ubiquinone-8 => Dihydroxyacetone phosphate + Ubiquinol-8  (cytoplasm)
   Genes: WP_006733564.1
   MetaNetX MNXR69074

82. glycerol 3 phosphate dehydrogenase FAD (G3PD8), EC 1.1.5.3
   FAD + Glycerol 3-phosphate => Dihydroxyacetone phosphate + FADH2  (cytoplasm)
   Genes: WP_006733564.1
   MetaNetX MNXR82937

83. glycerol 3 phosphate oxidase (G3PO), EC 1.1.3.21
   Glycerol 3-phosphate + O2 => Dihydroxyacetone phosphate + Hydrogen peroxide  (cytoplasm)
   Genes: WP_006736472.1 or HMPREF0522_RS04820
   MetaNetX MNXR14674

84. Glycerophosphodiester glycerophosphohydrolase (GPDGPH)
   Glycerophosphodiester + H2O <=> Glycerol 3-phosphate + H+ + alcohol  (cytoplasm)
   Genes: WP_006737372.1

85. isoheptadecanoyl-CDPdiacylglycerol-serine O-phosphatidyltransferase (PSSAI17), EC 2.7.8.8
   CDP-1,2-diisoheptadecanoylglycerol (15-methyl-hexadecanoyl, iso-C17) + L-serine => CMP + H+ + Phosphatidylserine (15-methyl-hexadecanoyl, iso-C17)  (cytoplasm)
   MetaNetX MNXR28683

86. isoheptadecanoyl-phosphatidylserine decarboxylase (PSDI17), EC 4.1.1.65
   H+ + Phosphatidylserine (15-methyl-hexadecanoyl, iso-C17) => CO2 + Phosphatidylethanolamine (15-methyl-hexadecanoyl, iso-C17)  (cytoplasm)
   MetaNetX MNXR28689

87. N-Acyl-L-amino-acid amidohydrolase (ALAAH)
   N-Acyl-L-amino acid + H2O <=> R total + H+ + L-2-Amino acid  (cytoplasm)
   Genes: WP_006737216.1

88. CTP:D-fructose-6-phosphate 1-phosphotransferase (CTPF6PT)
   CTP + D-Fructose 6-phosphate <=> CDP + D-Fructose 1,6-bisphosphate + H+  (cytoplasm)
   Genes: HMPREF0522_RS05345 or HMPREF0522_RS05340

89. diacylglycerol kinase (n-C12:0) (DAGK120), EC 2.7.1.107
   1,2-Diacyl-sn-glycerol (didodecanoyl, n-C12:0) + ATP => ADP + H+ + 1,2-didodecanoyl-sn-glycerol 3-phosphate  (cytoplasm)
   Genes: WP_006732882.1 or WP_006729629.1
   MetaNetX MNXR94179

90. diacylglycerol kinase (n-C14:0) (DAGK140), EC 2.7.1.107
   1,2-Diacyl-sn-glycerol (ditetradecanoyl, n-C14:0) + ATP => ADP + H+ + 1,2-ditetradecanoyl-sn-glycerol 3-phosphate  (cytoplasm)
   Genes: WP_006732882.1 or WP_006729629.1
   MetaNetX MNXR94180

91. diacylglycerol kinase (n-C14:1) (DAGK141), EC 2.7.1.107
   1,2-Diacyl-sn-glycerol (ditetradec-7-enoyl, n-C14:1) + ATP => ADP + H+ + 1,2-ditetradec-7-enoyl-sn-glycerol 3-phosphate  (cytoplasm)
   Genes: WP_006732882.1 or WP_006729629.1
   MetaNetX MNXR94181

92. diacylglycerol kinase (n-C16:0) (DAGK160), EC 2.7.1.107
   1,2-Diacyl-sn-glycerol (dihexadecanoyl, n-C16:0) + ATP => ADP + H+ + 1,2-dihexadecanoyl-sn-glycerol 3-phosphate  (cytoplasm)
   Genes: WP_006729629.1 or WP_006732882.1
   MetaNetX MNXR82117

93. diacylglycerol kinase (n-C16:1) (DAGK161), EC 2.7.1.107
   1,2-Diacyl-sn-glycerol (dihexadec-9-enoyl, n-C16:1) + ATP => ADP + H+ + 1,2-dihexadec-9-enoyl-sn-glycerol 3-phosphate  (cytoplasm)
   Genes: WP_006729629.1 or WP_006732882.1
   MetaNetX MNXR94182

94. diacylglycerol kinase (n-C18:0) (DAGK180), EC 2.7.1.107
   1,2-Diacyl-sn-glycerol (dioctadecanoyl, n-C18:0) + ATP => ADP + H+ + 1,2-dioctadecanoyl-sn-glycerol 3-phosphate  (cytoplasm)
   Genes: WP_006732882.1 or WP_006729629.1
   MetaNetX MNXR94183

95. diacylglycerol kinase (n-C18:1) (DAGK181), EC 2.7.1.107
   1,2-Diacyl-sn-glycerol (dioctadec-11-enoyl, n-C18:1) + ATP => ADP + H+ + 1,2-dioctadec-11-enoyl-sn-glycerol 3-phosphate  (cytoplasm)
   Genes: WP_006732882.1 or WP_006729629.1
   MetaNetX MNXR94184

96. Ethanolamine-Phosphate Cytidylyltransferase (EPCTX), EC 2.7.7.14
   (2-Aminoethyl)phosphonate + CTP + H+ => CMP-2-aminoethylphosphonate + Diphosphate  (cytoplasm)
   Genes: HMPREF0522_RS04535

97. Glycerol 1,2-cyclic phosphate 2-glycerophosphohydrolase (GCPGPH)
   Glycerol 1,2-cyclic phosphate + H2O <=> DL-Glyceryl 1-phosphate  (cytoplasm)
   Genes: WP_006737372.1

98. Glycerophosphodiester Phosphodiesterase (Glycerophosphocholine) (GPDDA1), EC 3.1.4.2, 3.1.4.46
   sn-Glycero-3-phosphocholine + H2O => Choline + Glycerol 3-phosphate + H+  (cytoplasm)
   Genes: HMPREF0522_RS05655 or HMPREF0522_RS03245 or WP_006737372.1
   Rhea 16064; KEGG R01030; MetaNetX MNXR100410

99. Choline dehydrogenase (NADP) (CHOLDH)
   Choline + NADP+ <=> betaine aldehyde + H+ + NADPH  (cytoplasm)
   Genes: HMPREF0522_RS03200

100. Choline Kinase (CHOLK), EC 2.7.1.32
   ATP + Choline => ADP + choline phosphate(1-) + H+  (cytoplasm)
   Genes: WP_006737418.1 or HMPREF0522_RS04120
   Rhea 12840; KEGG R01021; MetaNetX MNXR96702

101. Glycerophosphodiester phosphodiesterase (Glycerophosphoethanolamine) (GPDDA2), EC 3.1.4.46
   sn-Glycero-3-phosphoethanolamine + H2O => Ethanolamine + Glycerol 3-phosphate + H+  (cytoplasm)
   Genes: HMPREF0522_RS05655 or HMPREF0522_RS03245 or WP_006737372.1
   MetaNetX MNXR2803

102. Glycerophosphodiester phosphodiesterase (Glycerophosphoglycerol) (GPDDA4), EC 3.1.4.46
   Glycerophosphoglycerol + H2O => Glycerol 3-phosphate + Glycerol + H+  (cytoplasm)
   Genes: HMPREF0522_RS05655 or HMPREF0522_RS03245
   MetaNetX MNXR69183

103. anteisoheptadecanoyl-Diacylglycerol kinase (IAHDGK), EC 2.7.1.107
   1,2-Dianteisoheptadecanoyl-sn-glycerol + ATP => ADP + H+ + 1,2-dianteisoheptadecanoyl-sn-glycerol 3-phosphate (14-methyl-hexadecanoyl, anteiso-C17)  (cytoplasm)
   Genes: WP_006732882.1 or WP_006729629.1
   MetaNetX MNXR28711

104. anteisopentadecanoyl-Diacylglycerol kinase (IAPDGK), EC 2.7.1.107
   1,2-Dianteisopentadecanoyl-sn-glycerol + ATP => ADP + H+ + 1,2-dianteisopentadecanoyl-sn-glycerol 3-phosphate (12-methyl-tetradecanoyl, anteiso-C15)  (cytoplasm)
   Genes: WP_006729629.1 or WP_006732882.1
   MetaNetX MNXR28714

105. isoheptadecanoyl-Diacylglycerol kinase (IHDGK), EC 2.7.1.107
   1,2-Diisoheptadecanoyl-sn-glycerol + ATP => ADP + H+ + 1,2-diisoheptadecanoyl-sn-glycerol 3-phosphate (15-methyl-hexadecanoyl, iso-C17)  (cytoplasm)
   Genes: WP_006729629.1 or WP_006732882.1
   MetaNetX MNXR28710

106. isohexadecanoyl-Diacylglycerol kinase (IHXDGK), EC 2.7.1.107
   1,2-Diisohexadecanoyl-sn-glycerol + ATP => ADP + H+ + 1,2-diisohexadecanoyl-sn-glycerol 3-phosphate (14-methyl-pentadecanoyl, iso-C16)  (cytoplasm)
   Genes: WP_006732882.1 or WP_006729629.1
   MetaNetX MNXR28715

107. isopentadecanoyl-Diacylglycerol kinase (IPDGK), EC 2.7.1.107
   1,2-Diisopentadecanoyl-sn-glycerol + ATP => ADP + H+ + 1,2-diisopentadecanoyl-sn-glycerol 3-phosphate (13-methyl-tetradecanoyl, iso-C15)  (cytoplasm)
   Genes: WP_006732882.1 or WP_006729629.1
   MetaNetX MNXR28713

108. isotetradecanoyl-Diacylglycerol kinase (ITDGK), EC 2.7.1.107
   1,2-Diisotetradecanoyl-sn-glycerol + ATP => ADP + H+ + 1,2-diisotetradecanoyl-sn-glycerol 3-phosphate (12-methyl-tridecanoyl, iso-C14)  (cytoplasm)
   Genes: WP_006732882.1 or WP_006729629.1
   MetaNetX MNXR28712

109. Lysolecithin 2,3-acylmutase (LPCHOL23AM)
   2-Acyl-Sn-Glycero-3-Phosphocholine <=> lysophosphatidylcholine  (cytoplasm)
   Genes: WP_006737349.1 or HMPREF0522_RS03090

110. Malonyl-ACP synthase (MALACPS)
   Acetoacetyl-ACP + CO2 + CoA => Acetyl-CoA + H+ + Malonyl-[acyl-carrier protein]  (cytoplasm)
   MetaNetX MNXR3153

111. apolipoprotein N acyl transferase (APAT), EC 2.3.1.-
   Acetyl-CoA + H2O + 2,3,4,5-Tetrahydrodipicolinate <=> N Acetyl L 2 amino 6 oxopimelate + CoA  (cytoplasm)
   Genes: 928327.3.1117.peg
   MetaNetX MNXR7835

112. Phosphoethanolamine Cytidyltransferase (PETHCT), EC 2.7.7.14
   CTP + O-phosphonatoethanaminium(1-) + H+ => CDP-ethanolamine(1-) + Diphosphate  (cytoplasm)
   Genes: HMPREF0522_RS04535
   Rhea 24595; KEGG R02038; MetaNetX MNXR102498

113. Alkyl Acylglycerol Phosphoethanolamine Transferase (AGLPET)
   1-alkyl 2-acylglycerol + CDP-ethanolamine(1-) + H+ => 1-alkyl 2-acylglycerol 3-phosphoethanolamine + CMP + H2O  (cytoplasm)
   Genes: WP_006731316.1 or HMPREF0522_RS02135

Genes: HMPREF0522_RS02570, WP_006737348.1, WP_006731316.1, HMPREF0522_RS02135, WP_006737216.1, WP_006737287.1, 928327.3.1117.peg, HMPREF0522_RS03200, WP_006737418.1, HMPREF0522_RS04120, HMPREF0522_RS04990, HMPREF0522_RS05345, HMPREF0522_RS05340, WP_006732882.1, WP_006729629.1, WP_006729134.1, HMPREF0522_RS02535, HMPREF0522_RS04535, HMPREF0522_RS03990, HMPREF0522_RS02845, WP_006729611.1, HMPREF0522_RS00690, HMPREF0522_RS00890, WP_006733564.1, WP_006736472.1, HMPREF0522_RS04820, WP_006737372.1, HMPREF0522_RS04825, WP_006729375.1, HMPREF0522_RS05655, HMPREF0522_RS03245, WP_006737349.1, HMPREF0522_RS03090, WP_006729561.1, HMPREF0522_RS00955